EMBL GEMs Neisseria bacilliformis ATCC BAA 1200: genome-scale metabolic model of Neisseria bacilliformis ATCC BAA 1200
Built automatically with CarveMe from the RefSeq genome (Machado et al. 2018, PMID 30192979).

The model has 1308 reactions, 983 metabolites and 533 genes. Metabolites by compartment: cytosol 701, periplasm 178, extracellular space 104.
The model file names no subsystems; reactions are grouped by the subsystem or pathway that their identifiers have in BiGG, VMH, KEGG or MetaCyc, so a group may be only a fragment of its pathway.

Subsystems (reactions, genes):
- Glycerophospholipid metabolism: 178, 21
- Cofactor and Prosthetic Group Biosynthesis: 132, 108
- Cell Envelope Biosynthesis: 121, 37
- Exchange and demand reactions: 107, 0
- Transport, Inner Membrane: 90, 28
- Nucleotide Salvage Pathway: 77, 33
- Transport, Outer Membrane Porin: 51, 2
- Transport: 41, 40
- Lipopolysaccharide Biosynthesis / Recycling: 35, 25
- Murein Recycling: 30, 19
- Arginine and proline metabolism: 27, 21
- Inorganic Ion Transport and Metabolism: 25, 16
- Alternate Carbon Metabolism: 23, 14
- Transport, extracellular: 23, 13
- Membrane Lipid Metabolism: 21, 16
- Purine and Pyrimidine Biosynthesis: 21, 18
- Methionine Metabolism: 21, 9
- Tyrosine, Tryptophan, and Phenylalanine Metabolism: 19, 19
- Transport, Outer Membrane: 16, 2
- Valine, leucine, and isoleucine metabolism: 16, 11
- Glycolysis / Gluconeogenesis: 16, 17
- Oxidative Phosphorylation: 15, 18
- Cysteine Metabolism: 12, 15
- Threonine and Lysine Metabolism: 12, 13
- Murein Biosynthesis: 12, 7
- Lysine metabolism: 11, 2
- Citric Acid Cycle: 10, 9
- Histidine metabolism: 10, 12
- Folate Metabolism: 10, 8
- Pentose phosphate pathway: 10, 8
- Reactions with no subsystem: 9, 6
- Pyruvate metabolism: 8, 5
- Alanine and Aspartate Metabolism: 7, 7
- Glycine and Serine Metabolism: 6, 6
- Anaplerotic Reactions: 6, 6
- Methylglyoxal Metabolism: 4, 4
- Glutamate metabolism: 4, 4
- Sulfur metabolism: 3, 3
- Pyrimidine metabolism: 3, 2
- Fatty Acid Metabolism: 3, 0
- Glycine, serine, alanine, and threonine metabolism: 3, 2
- Lipids: 2, 0
- TCA cycle: 2, 2
- Aromatic Compound degradation: 2, 0
- Butanoate metabolism: 2, 2
- Vitamins and Cofactor Biosynthesis: 2, 2
- Purine metabolism: 2, 1
- Folate biosynthesis: 2, 2
- Riboflavin metabolism: 2, 3
- Energy Metabolism: 2, 1
- Galactose metabolism: 2, 0
- Glyoxylate and dicarboxylate metabolism: 2, 1
- Central Metabolism: 2, 1
- Glycine, serine and threonine metabolism: 2, 1
- Nitrogen metabolism: 2, 1
- Biomass and maintenance functions: 2, 4
- Gluconeogenesis: 2, 2
- Respiration: 2, 2
- Aminosugars metabolism: 1, 0
- Fatty Acid Degradation: 1, 1
- Nucleotides and nucleic acids: 1, 1
- Thiamine metabolism: 1, 0
- Purine metabolism (De novo): 1, 2
- Phosphate and sulfur: 1, 0
- Membrane bioenergetics: 1, 1
- Glyoxylate Metabolism: 1, 0
- Glutathione metabolism: 1, 0
- Tyrosine metabolism: 1, 1
- Anaplerotic Pathway: 1, 0
- Fructose and mannose metabolism: 1, 1
- Carbohydrates and related molecules: 1, 0
- Polyprenyl Metabolism: 1, 1
- NAD Metabolism: 1, 1
- Channel-type facilitator: 1, 0
- Other: 1, 0
- Amino Acid Metabolism: 1, 1
- Aromatic Acid Breakdown: 1, 0
- Vitamin B6 metabolism: 1, 2
- Pyridoxine Metabolism: 1, 1
- Nucleotides: 1, 2
- Oxidoreduction of electron transfer metabolites: 1, 1
- Lipopolysaccharide biosynthesis: 1, 1
- Cofactor and Prosthetic Group Metabolism: 1, 2
- Amino acids and related molecules: 1, 1

Biomass reaction Biomass reaction: 0.000215957 10-Formyltetrahydrofolate + 0.497466 L-Alanine + 0.000215957 S-Adenosyl-L-methionine + 0.286451 L-Arginine + 0.233442 L-Asparagine + 0.233442 L-Aspartate + 52.4155 ATP + 0.00504062 Calcium + 0.00504062 Chloride + 0.000557809 Coenzyme A + 9.68419e-05 Co2+ + 0.129292 CTP + 0.000686609 Cu2+ + 0.0886878 L-Cysteine + 0.0253397 DATP + 0.0261638 DCTP + 0.0261638 DGTP + 0.0253397 DTTP + 0.000215957 Flavin adenine dinucleotide oxidized + 0.00650293 Fe2+ + 0.00756142 Fe3+ + 0.254849 L-Glutamine + 0.254849 L-Glutamate + 0.59329 Glycine + 0.208303 GTP + 47.0666 H2O + 0.0917461 L-Histidine + 0.281354 L-Isoleucine + 0.189029 Potassium + 0.436303 L-Leucine + 0.332324 L-Lysine + 0.148832 L-Methionine + 0.00840103 Magnesium + 0.000215957 5,10-Methylenetetrahydrofolate + 0.000669178 Mn2+ + 9.68419e-05 Menaquinol 8 + 0.00177318 Nicotinamide adenine dinucleotide + 0.000432883 Nicotinamide adenine dinucleotide phosphate + 0.179414 L-Phenylalanine + 0.214074 L-Proline + 0.000215957 Pyridoxal 5'-phosphate + 0.000215957 Riboflavin + 0.208977 L-Serine + 0.004201 Sulfate + 0.000215957 5,6,7,8-Tetrahydrofolate + 0.000215957 Thiamine diphosphate + 0.245675 L-Threonine + 0.0550478 L-Tryptophan + 0.133541 L-Tyrosine + 0.0968419 Undecaprenyl-diphospho-N-acetylmuramoyl-(N-acetylglucosamine)-L-ala-D-glu-meso-2,6-diaminopimeloyl-D-ala-D-ala + 0.139553 UTP + 0.409798 L-Valine + 0.000330231 Zinc => 52.2462 ADP + 52.2462 H+ + 52.242 Phosphate + 0.749462 Diphosphate